Citrus_sinensis_SEED_model (dengxiao01/model_contorl): monolignol glucosides biosynthesis
Organism: Citrus sinensis
3 reactions.
The model file names no subsystems; reactions are grouped by the subsystem or pathway that their identifiers have in BiGG, VMH, KEGG or MetaCyc, so a group may be only a fragment of its pathway.

reaction | equation | compartment | EC | gene rule | PMID
rxn25371_c0: RXN-91 | UDP-glucose + Ferulaldehyde <-> UDP + 2-methoxy-4-[(1E)-3-oxoprop-1-en-1-yl]phenyl beta-D-glucopyranoside | cytosol_0 | 2.4.1.- | unknown gene | -
rxn25441_c0: RXN-92 | UDP-glucose + Sinapaldehyde <-> UDP + (E)-sinapaldehyde glucopyranoside | cytosol_0 | 2.4.1.- | unknown gene | -
rxn25630_c0: RXN-95 | UDP-glucose + Dihydroconiferyl alcohol <-> UDP + dihydroconiferyl alcohol glucoside | cytosol_0 | 2.4.1.- | unknown gene | -